One subsystem of 544645.0 (lanl/friendlyNets), a genome-scale metabolic model of Butyricimonas virosa: 12 reactions and 11 genes.
The model file names no subsystems; reactions are grouped by the subsystem or pathway that their identifiers have in BiGG, VMH, KEGG or MetaCyc, so a group may be only a fragment of its pathway.

1. L-Tyrosine:2-oxoglutarate aminotransferase, EC 2.6.1.1, 2.6.1.5, 2.6.1.57
   2-Oxoglutarate + L-Tyrosine <=> L-Glutamate + p-hydroxyphenylpyruvate  (cytosol)
   Genes: (QRO51936.1 and QRO51671.1) or QRO51279.1 or QRO51746.1 or QRO50545.1

2. Chorismate hydroxymutase, EC 5.4.4.2, 5.4.99.6
   Chorismate <=> Isochorismate  (cytosol)
   Genes: QRO50713.1 or QRO50713.1

3. 2-succinyl-5-enolpyruvyl-6-hydroxy-3-cyclohexene-1-carboxylate synthase, EC 2.2.1.9
   Isochorismate + 2-Oxoglutarate + H+ => 2-Succinyl-5-enolpyruvyl-6-hydroxy-3-cyclohexene-1-carboxylate + CO2  (cytosol)
   Genes: QRO50712.1

4. 2-succinyl-6-hydroxy-2,4-cyclohexadiene-1-carboxylate synthase, EC 4.2.99.20
   2-Succinyl-5-enolpyruvyl-6-hydroxy-3-cyclohexene-1-carboxylate => Pyruvate + SHCHC  (cytosol)

5. (1R,6R)-6-hydroxy-2-succinylcyclohexa-2,4-diene-1-carboxylate hydrolyase (2-succinylbenzoate-forming), EC 4.2.1.113
   SHCHC => H2O + Succinylbenzoate  (cytosol)
   Genes: QRO50700.1

6. O-Succinylbenzoate:CoA ligase (AMP-forming), EC 6.2.1.26
   Succinylbenzoate + ATP + CoA => PPi + AMP + H+ + Succinylbenzoyl-CoA  (cytosol)
   Genes: QRO50699.1

7. 4-(2-carboxyphenyl)-4-oxobutanoyl-CoA dehydratase (cyclizing), EC 4.1.3.36
   H+ + Succinylbenzoyl-CoA => 1,4-Dihydroxy-2-naphthoyl-CoA + H2O  (cytosol)
   Genes: QRO50708.1

8. chorismate pyruvate-lyase (4-hydroxybenzoate-forming), EC 4.1.3.40
   Chorismate => 4-Hydroxybenzoate + Pyruvate  (cytosol)

9. all-trans-octaprenyl-diphosphate:4-hydroxybenzoate 3-octaprenyltransferase, EC 2.5.1.-, 2.5.1.39
   4-Hydroxybenzoate + Farnesylfarnesylgeraniol => 3-Octaprenyl-4-hydroxybenzoate + PPi + H+  (cytosol)

10. rxn03396, EC 1.14.13.-
   2-Octaprenyl-6-methoxyphenol + NADPH + O2 => H2O + NADP + H+ + 2-Octaprenyl-6-methoxy-1,4-benzoquinone  (cytosol)

11. rxn03397_c0, EC 2.1.1.201
   2-Octaprenyl-6-methoxy-1,4-benzoquinone + S-Adenosyl-L-methionine => 2-Octaprenyl-3-methyl-6-methoxy-1,4-benzoquinone + S-Adenosyl-homocysteine + H+  (cytosol)
   Genes: QRO51681.1

12. 2-Octaprenyl-3-methyl-6-methoxy-1,4-benzoquinone ,NADPH2:oxygen oxidoreductase, EC 1.14.13.-
   NADPH + O2 + H+ + 2-Octaprenyl-3-methyl-6-methoxy-1,4-benzoquinone => 2-Octaprenyl-3-methyl-5-hydroxy-6-methoxy-1,4-benzoquinone + H2O + NADP  (cytosol)

Genes: QRO51681.1, QRO51936.1, QRO51671.1, QRO51279.1, QRO51746.1, QRO50545.1, QRO50712.1, QRO50708.1, QRO50699.1, QRO50713.1, QRO50700.1

Subsystem: Ubiquinone and other terpenoid-quinone biosynthesis